Steroid biosynthesis in Yarrowia lipolytica
Subsystem of v4.1.2 (JBiaggi/GECKO), a genome-scale metabolic model of Yarrowia lipolytica. It holds 30 reactions and 19 genes.

reaction | equation | compartment | EC | gene rule | PMID
C-s24 sterol reductase | 10.9904 prot_Q6C8J1 [cytoplasm] + ergosta-5,7,22,24(28)-tetraen-3beta-ol [endoplasmic reticulum] + H+ [endoplasmic reticulum] + NADPH [endoplasmic reticulum] -> ergosterol [endoplasmic reticulum] + NADP(+) [endoplasmic reticulum] | several | 1.3.1.71 | YALI0D19206g | -
lanosterol synthase | 0.782979 prot_Q6C2X2 + (S)-2,3-epoxysqualene -> lanosterol | cytoplasm | 5.4.99.7 | YALI0F04378g | -
cytochrome P450 lanosterol 14-alpha-demethylase (NADP) | 1.81189 prot_F2Z6C9 + 1.33843 prot_Q6CFP4 + 2 H+ + lanosterol + 3 NADPH + 3 oxygen -> 4,4-dimethyl-5alpha-cholesta-8,14,24-trien-3beta-ol + formate + 4 H2O + 3 NADP(+) | cytoplasm | 1.14.13.70, 1.6.2.4 | YALI0B05126g and YALI0D04422g | 10622712
C-14 sterol reductase | 0.808975 prot_Q6CDK2 + 4,4-dimethyl-5alpha-cholesta-8,14,24-trien-3beta-ol + H+ + NADPH -> 14-demethyllanosterol + NADP(+) | cytoplasm | 1.3.1.70 | YALI0B23298g | -
C-4 sterol methyl oxidase (4,4-dimethylzymosterol) | 49.8118 prot_Q6C231 + 14-demethyllanosterol + 3 H+ + 3 NADPH + 3 oxygen -> 4beta-methylzymosterol-4alpha-carboxylic acid + 4 H2O + 3 NADP(+) | cytoplasm | 1.14.13.72 | YALI0F11297g | -
C-3 sterol dehydrogenase (4-methylzymosterol) | 9.84722 prot_Q6CB38 + 4beta-methylzymosterol-4alpha-carboxylic acid + NAD -> 3-dehydro-4-methylzymosterol + CO2 + H+ + NADH | cytoplasm | 1.1.1.170 | YALI0C22165g | -
C-3 sterol keto reductase (4-methylzymosterol) | 0.751237 prot_Q6CE88 + 3-dehydro-4-methylzymosterol + H+ + NADPH -> 4alpha-methylzymosterol + NADP(+) | cytoplasm | 1.1.1.270 | YALI0B17644g | -
C-4 methyl sterol oxidase | 0.968989 prot_Q6C231 + 4alpha-methylzymosterol + H+ + NADPH + oxygen -> H2O + NADP(+) + zymosterol intermediate 1a | cytoplasm | 1.14.13.72 | YALI0F11297g | -
C-3 sterol dehydrogenase | 14.4899 prot_Q6CB38 + NADP(+) + zymosterol intermediate 1c -> CO2 + H+ + NADPH + zymosterol intermediate 2 | cytoplasm | 1.1.1.170 | YALI0C22165g | 22194828
C-3 sterol keto reductase (zymosterol) | 0.751237 prot_Q6CE88 + H+ + NADPH + zymosterol intermediate 2 -> NADP(+) + zymosterol | cytoplasm | 1.1.1.270 | YALI0B17644g | -
S-adenosyl-methionine delta-24-sterol-c-methyltransferase | 14.1062 prot_Q6C2D9 + S-adenosyl-L-methionine + zymosterol -> fecosterol + H+ + S-adenosyl-L-homocysteine | cytoplasm | 2.1.1.41 | YALI0F08701g | -
C-8 sterol isomerase | 0.976027 prot_Q6CEA6 + fecosterol -> episterol | cytoplasm | 5.-.-.- | YALI0B17204g | -
C-5 sterol desaturase | 40.423 prot_Q6C8C2 + episterol + H+ + NADPH + oxygen -> ergosta-5,7,24(28)-trien-3beta-ol + 2 H2O + NADP(+) | cytoplasm | 1.14.19.20 | YALI0D20878g | -
C-22 sterol desaturase (NADP) | 27.3711 prot_Q6CGM4 + ergosta-5,7,24(28)-trien-3beta-ol + H+ + NADPH + oxygen -> ergosta-5,7,22,24(28)-tetraen-3beta-ol + 2 H2O + NADP(+) | cytoplasm | 1.14.19.41 | YALI0A18062g | -
C-8 sterol isomerase | 4.02243 prot_Q6C3U4 + fecosterol -> episterol | cytoplasm | 5.-.-.- | YALI0E32065g | -
C-4 methyl sterol oxidase | 0.968989 prot_Q6C231 + H+ + NADPH + oxygen + zymosterol intermediate 1a -> 2 H2O + NADP(+) + zymosterol intermediate 1b | cytoplasm | 1.14.13.72 | YALI0F11297g | -
C-4 methyl sterol oxidase | 0.968989 prot_Q6C231 + H+ + NADPH + oxygen + zymosterol intermediate 1b -> H2O + NADP(+) + zymosterol intermediate 1c | cytoplasm | 1.14.13.72 | YALI0F11297g | 22194828
squalene epoxidase (NAD) | 10.3259 prot_Q6C5R8 [cytoplasm] + H+ [endoplasmic reticulum] + NADH [endoplasmic reticulum] + oxygen [endoplasmic reticulum] + squalene [endoplasmic reticulum] -> (S)-2,3-epoxysqualene [endoplasmic reticulum] + H2O [endoplasmic reticulum] + NAD [endoplasmic reticulum] | several | 1.14.14.17 | YALI0E15730g | 10622712
squalene epoxidase (NADP) | 10.3259 prot_Q6C5R8 [cytoplasm] + H+ [endoplasmic reticulum] + NADPH [endoplasmic reticulum] + oxygen [endoplasmic reticulum] + squalene [endoplasmic reticulum] -> (S)-2,3-epoxysqualene [endoplasmic reticulum] + H2O [endoplasmic reticulum] + NADP(+) [endoplasmic reticulum] | several | 1.14.14.17 | YALI0E15730g | 10622712
squalene synthase | 4.30513 prot_Q9Y753 + 2 farnesyl diphosphate + H+ + NADPH -> 2 diphosphate + NADP(+) + squalene | cytoplasm | 2.5.1.21 | YALI0A10076g | -
ergosteryl ester hydrolase (16:1), lipid particle | 7.07434 prot_Q6C7I7 [cytoplasm] + ergosteryl palmitoleate [lipid particle] + H2O [lipid particle] -> ergosterol [lipid particle] + H+ [lipid particle] + palmitoleate [lipid particle] | several | 3.1.1.13 | YALI0E00528g | 16835446, 14640980
ergosteryl ester hydrolase (16:1), lipid particle | 5.42952 prot_Q6C3U6 [cytoplasm] + ergosteryl palmitoleate [lipid particle] + H2O [lipid particle] -> ergosterol [lipid particle] + H+ [lipid particle] + palmitoleate [lipid particle] | several | 3.1.1.13 | YALI0E32035g | 16835446, 14640980
ergosteryl ester hydrolase (18:1), lipid particle | 7.04632 prot_Q6C7I7 [cytoplasm] + H2O [lipid particle] + ergosteryl oleate [lipid particle] -> ergosterol [lipid particle] + H+ [lipid particle] + oleate [lipid particle] | several | 3.1.1.13 | YALI0E00528g | 16835446, 14640980
ergosteryl ester hydrolase (18:1), lipid particle | 5.39931 prot_Q6C3U6 [cytoplasm] + H2O [lipid particle] + ergosteryl oleate [lipid particle] -> ergosterol [lipid particle] + H+ [lipid particle] + oleate [lipid particle] | several | 3.1.1.13 | YALI0E32035g | 16835446, 14640980
PC phospholipase A2, lipid particle | phosphatidylcholine [lipid particle] + 0.947732 prot_Q6C282 [cytoplasm] + H2O [lipid particle] -> fatty acid [lipid particle] + 1-acylglycerophosphocholine [lipid particle] + H+ [lipid particle] | several | 3.1.1.3 | YALI0F10010g | 22345606
PE phospholipase A2, lipid particle | phosphatidylethanolamine [lipid particle] + 13.0658 prot_Q6C282 [cytoplasm] + H2O [lipid particle] -> fatty acid [lipid particle] + 1-acylglycerophosphoethanolamine [lipid particle] + H+ [lipid particle] | several | 3.1.1.3 | YALI0F10010g | 22345606
acyl-CoA:sterol acyltransferase (oleoyl-CoA:ergosterol), ER membrane | 0.138889 prot_Q6C2M6 [cytoplasm] + oleoyl-CoA [endoplasmic reticulum membrane] + ergosterol [endoplasmic reticulum membrane] -> CoA [endoplasmic reticulum membrane] + ergosteryl oleate [endoplasmic reticulum membrane] | several | 2.3.1.26 | YALI0F06578g | 10672016
acyl-CoA:sterol acyltransferase (oleoyl-CoA:ergosterol), ER membrane (reversible) | 0.0531945 prot_Q6C2M6 [cytoplasm] + CoA [endoplasmic reticulum membrane] + ergosteryl oleate [endoplasmic reticulum membrane] -> oleoyl-CoA [endoplasmic reticulum membrane] + ergosterol [endoplasmic reticulum membrane] | several | 2.3.1.26 | YALI0F06578g | 10672016
acyl-CoA:sterol acyltransferase (palmitoleoyl-CoA:ergosterol), ER membrane | 0.134684 prot_Q6C2M6 [cytoplasm] + palmitoleoyl-CoA [endoplasmic reticulum membrane] + ergosterol [endoplasmic reticulum membrane] -> CoA [endoplasmic reticulum membrane] + ergosteryl palmitoleate [endoplasmic reticulum membrane] | several | 2.3.1.26 | YALI0F06578g | 10672016
acyl-CoA:sterol acyltransferase (palmitoleoyl-CoA:ergosterol), ER membrane (reversible) | 0.0531945 prot_Q6C2M6 [cytoplasm] + CoA [endoplasmic reticulum membrane] + ergosteryl palmitoleate [endoplasmic reticulum membrane] -> palmitoleoyl-CoA [endoplasmic reticulum membrane] + ergosterol [endoplasmic reticulum membrane] | several | 2.3.1.26 | YALI0F06578g | 10672016

Genes: YALI0F06578g, YALI0B23298g, YALI0A18062g, YALI0C22165g, YALI0B17644g, YALI0F11297g, YALI0D20878g, YALI0B17204g, YALI0E32065g, YALI0D19206g, YALI0B05126g, YALI0D04422g, YALI0F04378g, YALI0F08701g, YALI0E15730g, YALI0A10076g, YALI0E00528g, YALI0E32035g, YALI0F10010g